Path2Models BMID000000141007: Nitrotoluene degradation
Organism: Bradyrhizobium sp. (strain ORS278)
4 reactions and 16 genes.
The model assigns no subsystems; reactions are grouped by the KEGG pathway of their KEGG reaction, so a group may be only a fragment of its pathway. Arrows are two-way because the pipeline did not curate directions.

- 2,4-Diamino-6-nitrotoluene <=> 2,4-Diamino-6-hydroxylaminotoluene in the intracellular. R08034 (EC 1.12.7.2, 1.12.99.6, 1.2.7.1, 1.2.7.4, 1.2.99.2, 2.1.1.245), encoded by BRADO1406 or BRADO2857 or BRADO2858 or BRADO3149 or BRADO4584 or BRADO4585 or BRADO4586 or BRADO5140 or BRADO6029 or BRADO6030 or BRADO6031 or BRADO6957 or BRADO6959 or BRADO1684 or BRADO1685.
- H2O + 2-hydroxylamino-4,6-dinitrotoluene + 2 NAD(+) <=> 2 H(+) + 2 NADH(2-) + 2,4,6-trinitrotoluene in the intracellular. R08042 (EC 1.-.-.-), encoded by BRADO1926.
- 2 H(+) + 2 NADH(2-) + 2,4,6-trinitrotoluene <=> 4-hydroxylamino-2,6-dinitrotoluene + H2O + 2 NAD(+) in the intracellular. R08017 (EC 1.-.-.-), encoded by BRADO1926.
- 2 H(+) + 2,4,6-trinitrotoluene + 2 NADPH <=> 4-hydroxylamino-2,6-dinitrotoluene + H2O + 2 NADP(+) in the intracellular. R08014 (EC 1.-.-.-, 1.7.1.-), encoded by BRADO1926.

Genes: BRADO1406, BRADO2857, BRADO2858, BRADO3149, BRADO4584, BRADO4585, BRADO4586, BRADO5140, BRADO6029, BRADO6030, BRADO6031, BRADO6957, BRADO6959, BRADO1684, BRADO1685, BRADO1926